Ubiquinone and other terpenoid-quinone biosynthesis in Lactiplantibacillus plantarum
Subsystem of Lactobacillus plantarum strain PS128 (Tjmoutinho/Lactobacillus), a genome-scale metabolic model of Lactiplantibacillus plantarum. It holds 7 reactions and 8 genes.
The model file names no subsystems; reactions are grouped by the subsystem or pathway that their identifiers have in BiGG, VMH, KEGG or MetaCyc, so a group may be only a fragment of its pathway.

reaction | equation | compartment | EC | gene rule | PMID
rxn00527_c: L-Tyrosine:2-oxoglutarate aminotransferase | 2-Oxoglutarate + L-Tyrosine <-> L-Glutamate + p-hydroxyphenylpyruvate | cytosol | 2.6.1.1, 2.6.1.5, 2.6.1.57 | (1590_._148_._peg_._1291 or 1590_._148_._peg_._2705 or 1590_._148_._peg_._2706 or 1590_._148_._peg_._552 or 1590_._148_._peg_._846 or 1590_._148_._peg_._848 or 1590_._148_._peg_._940) or 1590_._148_._peg_._2600 | -
rxn03395_c: S-adenosyl-L-methionine:3-(all-trans-octaprenyl)benzene-1,2-diol 2-O-methyltransferase | S-Adenosyl-L-methionine + 2-Octaprenyl-6-hydroxyphenol -> S-Adenosyl-homocysteine + H+ + 2-Octaprenyl-6-methoxyphenol | cytosol | 2.1.1.222 | - | -
rxn03397_c | S-Adenosyl-L-methionine + 2-Octaprenyl-6-methoxy-1,4-benzoquinone -> S-Adenosyl-homocysteine + H+ + 2-Octaprenyl-3-methyl-6-methoxy-1,4-benzoquinone | cytosol | 2.1.1.201 | - | -
rxn04139_c: 2-Octaprenyl-3-methyl-6-methoxy-1,4-benzoquinone ,NADPH2:oxygen oxidoreductase | NADPH + O2 + H+ + 2-Octaprenyl-3-methyl-6-methoxy-1,4-benzoquinone -> H2O + NADP + 2-Octaprenyl-3-methyl-5-hydroxy-6-methoxy-1,4-benzoquinone | cytosol | 1.14.13.- | - | -
rxn11946_c: 3-demethylubiquinone-9 3-o-methyltransferase | S-Adenosyl-L-methionine + 2-Octaprenyl-3-methyl-5-hydroxy-6-methoxy-1,4-benzoquinone -> S-Adenosyl-homocysteine + H+ + Ubiquinone-8 | cytosol | 2.1.1.64 | - | -
rxn03893_c: all-trans-octaprenyl-diphosphate:4-hydroxybenzoate 3-octaprenyltransferase | 4-Hydroxybenzoate + Farnesylfarnesylgeraniol -> PPi + H+ + 3-Octaprenyl-4-hydroxybenzoate | cytosol | 2.5.1.-, 2.5.1.39 | - | -
rxn03393_c: 3-octaprenyl-4-hydroxybenzoate carboxy-lyase | H+ + 3-Octaprenyl-4-hydroxybenzoate -> CO2 + 2-Octaprenylphenol | cytosol | 4.1.1.- | - | -

Genes: 1590_._148_._peg_._1291, 1590_._148_._peg_._2705, 1590_._148_._peg_._2706, 1590_._148_._peg_._552, 1590_._148_._peg_._846, 1590_._148_._peg_._848, 1590_._148_._peg_._940, 1590_._148_._peg_._2600